Pathway: Metabolic pathways - Stutzerimonas stutzeri A1501 (part 2 of 9)
KEGG pathway psa01100
Organism: Stutzerimonas stutzeri A1501 (Prokaryotes > Bacteria > other Gammaproteobacteria > Stutzerimonas)
Genes are placed on KEGG's reference pathway by orthology. The organism may not use every step.

De novo purine biosynthesis, PRPP + glutamine => IMP (module M00048, complete in this genome)
10) 1-(5'-Phosphoribosyl)-5-amino-4-imidazolecarboxamide <=> 1-(5'-Phosphoribosyl)-5-formamido-4-imidazolecarboxamide. 10-Formyltetrahydrofolate + 1-(5'-Phosphoribosyl)-5-amino-4-imidazolecarboxamide <=> Tetrahydrofolate + 1-(5'-Phosphoribosyl)-5-formamido-4-imidazolecarboxamide (R04560, EC 2.1.2.3). Catalysed by phosphoribosylaminoimidazolecarboxamide formyltransferase / IMP cyclohydrolase: purH (PST_3279).
11) 1-(5'-Phosphoribosyl)-5-formamido-4-imidazolecarboxamide <=> IMP. IMP + H2O <=> 1-(5'-Phosphoribosyl)-5-formamido-4-imidazolecarboxamide (R01127, EC 3.5.4.10). Catalysed by phosphoribosylaminoimidazolecarboxamide formyltransferase / IMP cyclohydrolase: purH.

Valine/isoleucine biosynthesis, pyruvate => valine / 2-oxobutanoate => isoleucine (module M00019, complete in this genome)
1) Pyruvate <=> (S)-2-Acetolactate. (S)-2-Acetolactate + CO2 <=> 2 Pyruvate (R00226, EC 2.2.1.6). Catalysed by acetolactate synthase I/II/III large subunit: ilvI (PST_3258); acetolactate synthase I/III small subunit: ilvH (PST_3257).
2) (S)-2-Acetolactate <=> 3-Hydroxy-3-methyl-2-oxobutanoic acid (R05071, EC 1.1.1.86). Catalysed by ketol-acid reductoisomerase: ilvC (PST_3256).
3) 3-Hydroxy-3-methyl-2-oxobutanoic acid => (R)-2,3-Dihydroxy-3-methylbutanoate. (R)-2,3-Dihydroxy-3-methylbutanoate + NADP+ <=> 3-Hydroxy-3-methyl-2-oxobutanoic acid + NADPH + H+ (R04440, EC 1.1.1.86). Catalysed by ketol-acid reductoisomerase: ilvC.
Alternative to steps 2-3: (S)-2-Acetolactate => (R)-2,3-Dihydroxy-3-methylbutanoate. (R)-2,3-Dihydroxy-3-methylbutanoate + NADP+ <=> (S)-2-Acetolactate + NADPH + H+ (R04439, EC 1.1.1.86). Catalysed by ketol-acid reductoisomerase: ilvC.
4) (R)-2,3-Dihydroxy-3-methylbutanoate <=> 3-Methyl-2-oxobutanoic acid. (R)-2,3-Dihydroxy-3-methylbutanoate <=> 3-Methyl-2-oxobutanoic acid + H2O (R04441, EC 4.2.1.9). Catalysed by dihydroxy-acid dehydratase: ilvD (PST_4012).
5) 3-Methyl-2-oxobutanoic acid <=> L-Valine. L-Valine + 2-Oxoglutarate <=> 3-Methyl-2-oxobutanoic acid + L-Glutamate (R01214, EC 2.6.1.42). Catalysed by branched-chain amino acid aminotransferase: ilvE (PST_3850).
6) New starting compound: 2-Oxobutanoate <=> (S)-2-Aceto-2-hydroxybutanoate. Pyruvate + 2-Oxobutanoate <=> (S)-2-Aceto-2-hydroxybutanoate + CO2 (R08648, EC 2.2.1.6). Catalysed by acetolactate synthase I/II/III large subunit: ilvI; acetolactate synthase I/III small subunit: ilvH.
7) (S)-2-Aceto-2-hydroxybutanoate <=> (R)-3-Hydroxy-3-methyl-2-oxopentanoate (R05069, EC 1.1.1.86). Catalysed by ketol-acid reductoisomerase: ilvC.
8) (R)-3-Hydroxy-3-methyl-2-oxopentanoate => (R)-2,3-Dihydroxy-3-methylpentanoate. (R)-2,3-Dihydroxy-3-methylpentanoate + NADP+ <=> (R)-3-Hydroxy-3-methyl-2-oxopentanoate + NADPH + H+ (R05068, EC 1.1.1.86). Catalysed by ketol-acid reductoisomerase: ilvC.
9) (R)-2,3-Dihydroxy-3-methylpentanoate <=> (S)-3-Methyl-2-oxopentanoic acid. (R)-2,3-Dihydroxy-3-methylpentanoate <=> (S)-3-Methyl-2-oxopentanoic acid + H2O (R05070, EC 4.2.1.9). Catalysed by dihydroxy-acid dehydratase: ilvD.
10) (S)-3-Methyl-2-oxopentanoic acid <=> L-Isoleucine. L-Isoleucine + 2-Oxoglutarate <=> (S)-3-Methyl-2-oxopentanoic acid + L-Glutamate (R02199, EC 2.6.1.42). Catalysed by branched-chain amino acid aminotransferase: ilvE.

Heme biosynthesis, plants and bacteria, glutamate => heme (module M00121, complete in this genome)
1) L-Glutamate <=> L-Glutamyl-tRNA(Glu). tRNA(Glu) + L-Glutamate + ATP <=> L-Glutamyl-tRNA(Glu) + Diphosphate + AMP (R05578, EC 6.1.1.17). Catalysed by glutamyl-tRNA synthetase: gltX (PST_2996).
2) L-Glutamyl-tRNA(Glu) <=> (S)-4-Amino-5-oxopentanoate. L-Glutamyl-tRNA(Glu) + NADPH + H+ <=> (S)-4-Amino-5-oxopentanoate + tRNA(Glu) + NADP+ (R04109, EC 1.2.1.70). Catalysed by glutamyl-tRNA reductase: hemA (PST_3183).
3) (S)-4-Amino-5-oxopentanoate <=> 5-Aminolevulinate. 5-Aminolevulinate <=> (S)-4-Amino-5-oxopentanoate (R02272, EC 5.4.3.8). Catalysed by glutamate-1-semialdehyde 2,1-aminomutase: hemL (PST_3758).
4) 5-Aminolevulinate <=> Porphobilinogen. 2 5-Aminolevulinate <=> Porphobilinogen + 2 H2O (R00036, EC 4.2.1.24). Catalysed by porphobilinogen synthase: hemB (PST_0540).
5) Porphobilinogen <=> Hydroxymethylbilane. 4 Porphobilinogen + H2O <=> Hydroxymethylbilane + 4 Ammonia (R00084, EC 2.5.1.61). Catalysed by hydroxymethylbilane synthase: hemC (PST_0524).
6) Hydroxymethylbilane <=> Uroporphyrinogen III. Hydroxymethylbilane <=> Uroporphyrinogen III + H2O (R03165, EC 4.2.1.75). Catalysed by uroporphyrinogen-III synthase: hemD (PST_0525).
7) Uroporphyrinogen III <=> Coproporphyrinogen III. Uroporphyrinogen III <=> Coproporphyrinogen III + 4 CO2 (R03197, EC 4.1.1.37). Catalysed by uroporphyrinogen decarboxylase: hemE (PST_0563).
8) Coproporphyrinogen III <=> Protoporphyrinogen IX. Coproporphyrinogen III + Oxygen <=> Protoporphyrinogen IX + 2 CO2 + 2 H2O (R03220, EC 1.3.3.3). Catalysed by coproporphyrinogen III oxidase: hemF (PST_0026). Alternatively: Coproporphyrinogen III + 2 S-Adenosyl-L-methionine <=> Protoporphyrinogen IX + 2 CO2 + 2 L-Methionine + 2 5'-Deoxyadenosine (R06895, EC 1.3.98.3). Catalysed by oxygen-independent coproporphyrinogen III oxidase: PST_1830, PST_1957, PST_2109.
9) Protoporphyrinogen IX <=> Protoporphyrin. Protoporphyrinogen IX + 3 Acceptor <=> Protoporphyrin + 3 Reduced acceptor (R12605, EC 1.3.99.-). Catalysed by protoporphyrinogen IX oxidase: PST_0754, PST_1852.
10) Protoporphyrin <=> Heme. Protoporphyrin + Fe2+ <=> Heme + 2 H+ (R00310, EC 4.98.1.1). Catalysed by protoporphyrin/coproporphyrin ferrochelatase: hemH (PST_1968).

Glycolysis (Embden-Meyerhof pathway), glucose => pyruvate (module M00001, complete in this genome)
1) alpha-D-Glucose <=> alpha-D-Glucose 6-phosphate. ATP + alpha-D-Glucose <=> ADP + alpha-D-Glucose 6-phosphate (R01786, EC 2.7.1.2). Catalysed by glucokinase: glk-1 (PST_2443), glk-2 (PST_3499).
2) alpha-D-Glucose 6-phosphate <=> D-Fructose 6-phosphate (R13199, EC 5.3.1.9). Catalysed by glucose-6-phosphate isomerase: pgi-2 (PST_3299).
3) D-Fructose 6-phosphate <=> D-Fructose 1,6-bisphosphate. ATP + D-Fructose 6-phosphate <=> ADP + D-Fructose 1,6-bisphosphate (R00756, EC 2.7.1.11). Catalysed by 6-phosphofructokinase 2: PST_2404.
4) D-Fructose 1,6-bisphosphate <=> Glycerone phosphate + D-Glyceraldehyde 3-phosphate (R01068, EC 4.1.2.13). Catalysed by fructose-bisphosphate aldolase, class II: fda (PST_3916).
5) Glycerone phosphate <=> D-Glyceraldehyde 3-phosphate. D-Glyceraldehyde 3-phosphate <=> Glycerone phosphate (R01015, EC 5.3.1.1). Catalysed by triosephosphate isomerase (TIM): tpiA (PST_3316).
6) D-Glyceraldehyde 3-phosphate <=> 3-Phospho-D-glyceroyl phosphate. D-Glyceraldehyde 3-phosphate + Orthophosphate + NAD+ <=> 3-Phospho-D-glyceroyl phosphate + NADH + H+ (R01061, EC 1.2.1.12). Catalysed by glyceraldehyde 3-phosphate dehydrogenase (phosphorylating): PST_0491, gap-2 (PST_2656).
7) 3-Phospho-D-glyceroyl phosphate <=> 3-Phospho-D-glycerate. ATP + 3-Phospho-D-glycerate <=> ADP + 3-Phospho-D-glyceroyl phosphate (R01512, EC 2.7.2.3). Catalysed by phosphoglycerate kinase: pgk (PST_3918).
8) 3-Phospho-D-glycerate <=> 2-Phospho-D-glycerate. 2-Phospho-D-glycerate <=> 3-Phospho-D-glycerate (R01518, EC 5.4.2.12). Catalysed by 2,3-bisphosphoglycerate-independent phosphoglycerate mutase: gpmA (PST_4080).
9) 2-Phospho-D-glycerate <=> Phosphoenolpyruvate. 2-Phospho-D-glycerate <=> Phosphoenolpyruvate + H2O (R00658, EC 4.2.1.11). Catalysed by enolase 1/2/3: eno (PST_1557).
10) Phosphoenolpyruvate <=> Pyruvate. ATP + Pyruvate <=> ADP + Phosphoenolpyruvate (R00200, EC 2.7.1.40). Catalysed by pyruvate kinase: pykA (PST_1150), pykF (PST_3118), PST_3406.

Lysine biosynthesis, succinyl-DAP pathway, aspartate => lysine (module M00016, complete in this genome)
1) L-Aspartate <=> 4-Phospho-L-aspartate. ATP + L-Aspartate <=> ADP + 4-Phospho-L-aspartate (R00480, EC 2.7.2.4). Catalysed by aspartate kinase: PST_0177, lysC (PST_1370).
2) 4-Phospho-L-aspartate <=> L-Aspartate 4-semialdehyde. L-Aspartate 4-semialdehyde + Orthophosphate + NADP+ <=> 4-Phospho-L-aspartate + NADPH + H+ (R02291, EC 1.2.1.11). Catalysed by aspartate-semialdehyde dehydrogenase: asd-1 (PST_1775).
3) L-Aspartate 4-semialdehyde <=> (2S,4S)-4-Hydroxy-2,3,4,5-tetrahydrodipicolinate. L-Aspartate 4-semialdehyde + Pyruvate <=> (2S,4S)-4-Hydroxy-2,3,4,5-tetrahydrodipicolinate + H2O (R10147, EC 4.3.3.7). Catalysed by 4-hydroxy-tetrahydrodipicolinate synthase: dapA (PST_2790).
4) (2S,4S)-4-Hydroxy-2,3,4,5-tetrahydrodipicolinate <=> 2,3,4,5-Tetrahydrodipicolinate. 2,3,4,5-Tetrahydrodipicolinate + NAD+ + H2O <=> (2S,4S)-4-Hydroxy-2,3,4,5-tetrahydrodipicolinate + NADH + H+ (R04198, EC 1.17.1.8). Catalysed by 4-hydroxy-tetrahydrodipicolinate reductase: dapB (PST_3325). Alternatively: 2,3,4,5-Tetrahydrodipicolinate + NADP+ + H2O <=> (2S,4S)-4-Hydroxy-2,3,4,5-tetrahydrodipicolinate + NADPH + H+ (R04199, EC 1.17.1.8). Catalysed by 4-hydroxy-tetrahydrodipicolinate reductase: dapB.
5) 2,3,4,5-Tetrahydrodipicolinate <=> N-Succinyl-2-L-amino-6-oxoheptanedioate. Succinyl-CoA + 2,3,4,5-Tetrahydrodipicolinate + H2O <=> CoA + N-Succinyl-2-L-amino-6-oxoheptanedioate (R04365, EC 2.3.1.117). Catalysed by 2,3,4,5-tetrahydropyridine-2,6-dicarboxylate N-succinyltransferase: dapD (PST_2839).
6) N-Succinyl-2-L-amino-6-oxoheptanedioate <=> N-Succinyl-LL-2,6-diaminoheptanedioate. N-Succinyl-LL-2,6-diaminoheptanedioate + 2-Oxoglutarate <=> N-Succinyl-2-L-amino-6-oxoheptanedioate + L-Glutamate (R04475, EC 2.6.1.17). Catalysed by N-succinyldiaminopimelate aminotransferase: PST_2834.
7) N-Succinyl-LL-2,6-diaminoheptanedioate <=> LL-2,6-Diaminoheptanedioate. N-Succinyl-LL-2,6-diaminoheptanedioate + H2O <=> Succinate + LL-2,6-Diaminoheptanedioate (R02734, EC 3.5.1.18). Catalysed by succinyl-diaminopimelate desuccinylase: dapE (PST_2690).
8) LL-2,6-Diaminoheptanedioate <=> meso-2,6-Diaminoheptanedioate (R02735, EC 5.1.1.7). Catalysed by diaminopimelate epimerase: dapF (PST_0510).
9) meso-2,6-Diaminoheptanedioate <=> L-Lysine. meso-2,6-Diaminoheptanedioate <=> L-Lysine + CO2 (R00451, EC 4.1.1.20). Catalysed by diaminopimelate decarboxylase: lysA (PST_0511).

Cobalamin biosynthesis, cobyrinate a,c-diamide => cobalamin (module M00122, complete in this genome)
1) Cob(II)yrinate a,c diamide <=> Adenosyl cobyrinate a,c diamide. 2 ATP + 2 Cob(II)yrinate a,c diamide + [Reduced NADPH---hemoprotein reductase] <=> 2 Triphosphate + 2 Adenosyl cobyrinate a,c diamide + [Oxidized NADPH---hemoprotein reductase] (R12184, EC 2.5.1.17). Catalysed by cob(I)alamin adenosyltransferase: PST_3157; cob(I)alamin adenosyltransferase: cobO (PST_1291).
2) Adenosyl cobyrinate a,c diamide <=> Adenosyl cobyrinate hexaamide. Adenosyl cobyrinate a,c diamide + 4 L-Glutamine + 4 ATP + 4 H2O <=> Adenosyl cobyrinate hexaamide + 4 L-Glutamate + 4 Orthophosphate + 4 ADP (R05225, EC 6.3.5.10). Catalysed by adenosylcobyric acid synthase: cobQ (PST_1297).
3) Adenosyl cobyrinate hexaamide <=> Adenosyl cobinamide. ATP + Adenosyl cobyrinate hexaamide + (R)-1-Aminopropan-2-ol <=> ADP + Orthophosphate + Adenosyl cobinamide (R07302, EC 6.3.1.10). Catalysed by cobalamin biosynthesis protein CobC: cobC (PST_1296); adenosylcobinamide-phosphate synthase: cobD (PST_1295).
4) Adenosyl cobinamide <=> Adenosyl cobinamide phosphate. Adenosyl cobinamide + ATP <=> Adenosyl cobinamide phosphate + ADP (R05221, EC 2.7.1.156). Catalysed by adenosylcobinamide kinase / adenosylcobinamide-phosphate guanylyltransferase: cobP (PST_1298). Alternatively: Adenosyl cobinamide + GTP <=> Adenosyl cobinamide phosphate + GDP (R06558, EC 2.7.1.156). Catalysed by adenosylcobinamide kinase / adenosylcobinamide-phosphate guanylyltransferase: cobP.
Alternative to steps 3-4: Adenosyl cobyrinate hexaamide <=> Adenosyl cobinamide phosphate. Adenosyl cobyrinate hexaamide + D-1-Aminopropan-2-ol O-phosphate + ATP <=> Adenosyl cobinamide phosphate + ADP + Orthophosphate (R06529, EC 6.3.1.10). Catalysed by cobalamin biosynthesis protein CobC: cobC; adenosylcobinamide-phosphate synthase: cobD.
5) Adenosyl cobinamide phosphate <=> Adenosine-GDP-cobinamide. Adenosyl cobinamide phosphate + GTP <=> Adenosine-GDP-cobinamide + Diphosphate (R05222, EC 2.7.7.62). Catalysed by adenosylcobinamide kinase / adenosylcobinamide-phosphate guanylyltransferase: cobP.
6) New starting compound: Dimethylbenzimidazole <=> N1-(5-Phospho-alpha-D-ribosyl)-5,6-dimethylbenzimidazole. Nicotinate D-ribonucleotide + Dimethylbenzimidazole <=> Nicotinate + N1-(5-Phospho-alpha-D-ribosyl)-5,6-dimethylbenzimidazole + H+ (R04148, EC 2.4.2.21). Catalysed by nicotinate-nucleotide--dimethylbenzimidazole phosphoribosyltransferase: cobU (PST_1299).
7) N1-(5-Phospho-alpha-D-ribosyl)-5,6-dimethylbenzimidazole <=> alpha-Ribazole. N1-(5-Phospho-alpha-D-ribosyl)-5,6-dimethylbenzimidazole + H2O <=> alpha-Ribazole + Orthophosphate (R04594, EC 3.1.3.73). Catalysed by alpha-ribazole phosphatase: PST_1300.
8) Adenosine-GDP-cobinamide + alpha-Ribazole <=> Cobamide coenzyme. Cobamide coenzyme + GMP <=> Adenosine-GDP-cobinamide + alpha-Ribazole (R05223, EC 2.7.8.26). Catalysed by adenosylcobinamide-GDP ribazoletransferase: cobS (PST_1301).

Pimeloyl-ACP biosynthesis, BioC-BioH pathway, malonyl-ACP => pimeloyl-ACP (module M00572, complete in this genome)
1) Malonyl-[acyl-carrier protein] <=> Malonyl-[acp] methyl ester. S-Adenosyl-L-methionine + Malonyl-[acyl-carrier protein] <=> S-Adenosyl-L-homocysteine + Malonyl-[acp] methyl ester (R09543, EC 2.1.1.197). Catalysed by malonyl-CoA O-methyltransferase: bioC (PST_3863).
2) Malonyl-[acp] methyl ester <=> 3-Ketoglutaryl-[acp] methyl ester. Malonyl-[acp] methyl ester + Malonyl-[acyl-carrier protein] <=> 3-Ketoglutaryl-[acp] methyl ester + CO2 + Acyl-carrier protein (R10115, EC 2.3.1.179, 2.3.1.41). Catalysed by 3-oxoacyl-[acyl-carrier-protein] synthase I: fabB; 3-oxoacyl-[acyl-carrier-protein] synthase II: fabF.
3) 3-Ketoglutaryl-[acp] methyl ester <=> 3-Hydroxyglutaryl-[acp] methyl ester. 3-Ketoglutaryl-[acp] methyl ester + NADPH + H+ <=> 3-Hydroxyglutaryl-[acp] methyl ester + NADP+ (R10116, EC 1.1.1.100). Catalysed by 3-oxoacyl-[acyl-carrier protein] reductase: PST_2000, PST_2622, PST_3149.
4) 3-Hydroxyglutaryl-[acp] methyl ester <=> Enoylglutaryl-[acp] methyl ester. 3-Hydroxyglutaryl-[acp] methyl ester <=> Enoylglutaryl-[acp] methyl ester + H2O (R10117, EC 4.2.1.59). Catalysed by 3-hydroxyacyl-[acyl-carrier-protein] dehydratase: fabZ.
5) Enoylglutaryl-[acp] methyl ester <=> Glutaryl-[acp] methyl ester. Enoylglutaryl-[acp] methyl ester + NADPH + H+ <=> Glutaryl-[acp] methyl ester + NADP+ (R10118, EC 1.3.1.10). Catalysed by enoyl-[acyl-carrier protein] reductase I: PST_0688, PST_2262.
6) Glutaryl-[acp] methyl ester <=> 3-Ketopimeloyl-[acp] methyl ester. Glutaryl-[acp] methyl ester + Malonyl-[acyl-carrier protein] <=> 3-Ketopimeloyl-[acp] methyl ester + CO2 + Acyl-carrier protein (R10119, EC 2.3.1.179, 2.3.1.41). Catalysed by 3-oxoacyl-[acyl-carrier-protein] synthase I: fabB; 3-oxoacyl-[acyl-carrier-protein] synthase II: fabF.
7) 3-Ketopimeloyl-[acp] methyl ester <=> 3-Hydroxypimeloyl-[acp] methyl ester. 3-Ketopimeloyl-[acp] methyl ester + NADPH + H+ <=> 3-Hydroxypimeloyl-[acp] methyl ester + NADP+ (R10120, EC 1.1.1.100). Catalysed by 3-oxoacyl-[acyl-carrier protein] reductase: PST_2000, PST_2622, PST_3149.
8) 3-Hydroxypimeloyl-[acp] methyl ester <=> Enoylpimeloyl-[acp] methyl ester. 3-Hydroxypimeloyl-[acp] methyl ester <=> Enoylpimeloyl-[acp] methyl ester + H2O (R10121, EC 4.2.1.59). Catalysed by 3-hydroxyacyl-[acyl-carrier-protein] dehydratase: fabZ.
9) Enoylpimeloyl-[acp] methyl ester <=> Pimeloyl-[acyl-carrier protein] methyl ester. Enoylpimeloyl-[acp] methyl ester + NADPH + H+ <=> Pimeloyl-[acyl-carrier protein] methyl ester + NADP+ (R10122, EC 1.3.1.10). Catalysed by enoyl-[acyl-carrier protein] reductase I: PST_0688, PST_2262.
10) Pimeloyl-[acyl-carrier protein] methyl ester <=> Pimeloyl-[acyl-carrier protein]. Pimeloyl-[acyl-carrier protein] methyl ester + H2O <=> Pimeloyl-[acyl-carrier protein] + Methanol (R09725, EC 3.1.1.85). Catalysed by pimeloyl-[acyl-carrier protein] methyl ester esterase: bioH (PST_3864).

Riboflavin biosynthesis, plants and bacteria, GTP => riboflavin/FMN/FAD (module M00125, complete in this genome)
1) GTP <=> 2,5-Diamino-6-(5-phospho-D-ribosylamino)pyrimidin-4(3H)-one. GTP + 4 H2O <=> Formate + 2,5-Diamino-6-(5-phospho-D-ribosylamino)pyrimidin-4(3H)-one + 2 Orthophosphate (R00425, EC 3.5.4.25). Catalysed by GTP cyclohydrolase II: ribA (PST_0843); 3,4-dihydroxy 2-butanone 4-phosphate synthase / GTP cyclohydrolase II: ribBA-1 (PST_0837).
2) 2,5-Diamino-6-(5-phospho-D-ribosylamino)pyrimidin-4(3H)-one <=> 5-Amino-6-(5'-phosphoribosylamino)uracil. 2,5-Diamino-6-(5-phospho-D-ribosylamino)pyrimidin-4(3H)-one + H2O <=> 5-Amino-6-(5'-phosphoribosylamino)uracil + Ammonia (R03459, EC 3.5.4.26). Catalysed by diaminohydroxyphosphoribosylaminopyrimidine deaminase / 5-amino-6-(5-phosphoribosylamino)uracil reductase: ribD (PST_0835).
3) 5-Amino-6-(5'-phosphoribosylamino)uracil <=> 5-Amino-6-(5'-phospho-D-ribitylamino)uracil. 5-Amino-6-(5'-phospho-D-ribitylamino)uracil + NADP+ <=> 5-Amino-6-(5'-phosphoribosylamino)uracil + NADPH + H+ (R03458, EC 1.1.1.193). Catalysed by diaminohydroxyphosphoribosylaminopyrimidine deaminase / 5-amino-6-(5-phosphoribosylamino)uracil reductase: ribD.
4) 5-Amino-6-(5'-phospho-D-ribitylamino)uracil <=> 5-Amino-6-(1-D-ribitylamino)uracil. 5-Amino-6-(5'-phospho-D-ribitylamino)uracil + H2O <=> 5-Amino-6-(1-D-ribitylamino)uracil + Orthophosphate (R07280, EC 3.1.3.104). Catalysed by FMN hydrolase / 5-amino-6-(5-phospho-D-ribitylamino)uracil phosphatase: PST_0507.
5) New starting compound: D-Ribulose 5-phosphate <=> L-3,4-Dihydroxybutan-2-one 4-phosphate. D-Ribulose 5-phosphate <=> L-3,4-Dihydroxybutan-2-one 4-phosphate + Formate (R07281, EC 4.1.99.12). Catalysed by 3,4-dihydroxy 2-butanone 4-phosphate synthase / GTP cyclohydrolase II: ribBA-1.
6) 5-Amino-6-(1-D-ribitylamino)uracil + L-3,4-Dihydroxybutan-2-one 4-phosphate <=> 6,7-Dimethyl-8-(D-ribityl)lumazine. 5-Amino-6-(1-D-ribitylamino)uracil + L-3,4-Dihydroxybutan-2-one 4-phosphate <=> 6,7-Dimethyl-8-(D-ribityl)lumazine + 2 H2O + Orthophosphate (R04457, EC 2.5.1.78). Catalysed by 6,7-dimethyl-8-ribityllumazine synthase: ribH (PST_0838).
7) 6,7-Dimethyl-8-(D-ribityl)lumazine <=> Riboflavin. 2 6,7-Dimethyl-8-(D-ribityl)lumazine <=> Riboflavin + 5-Amino-6-(1-D-ribitylamino)uracil (R00066, EC 2.5.1.9). Catalysed by riboflavin synthase: ribE-1 (PST_0836).
8) Riboflavin <=> FMN. ATP + Riboflavin <=> ADP + FMN (R00549, EC 2.7.1.26). Catalysed by riboflavin kinase / FMN adenylyltransferase: ribF (PST_0963).
9) FMN <=> FAD. ATP + FMN <=> Diphosphate + FAD (R00161, EC 2.7.7.2). Catalysed by riboflavin kinase / FMN adenylyltransferase: ribF.

Ubiquinone biosynthesis, prokaryotes, chorismate (+ polyprenyl-PP) => ubiquinol (module M00117, complete in this genome)
1) Chorismate <=> 4-Hydroxybenzoate. 4-Hydroxybenzoate + Pyruvate <=> Chorismate (R01302, EC 4.1.3.40). Catalysed by chorismate lyase: PST_0429.
2) 4-Hydroxybenzoate + all-trans-Polyprenyl diphosphate <=> 4-Hydroxy-3-polyprenylbenzoate. all-trans-Polyprenyl diphosphate + 4-Hydroxybenzoate <=> 4-Hydroxy-3-polyprenylbenzoate + Diphosphate (R05000, EC 2.5.1.39). Catalysed by 4-hydroxybenzoate polyprenyltransferase: ubiA (PST_0428).
3) 4-Hydroxy-3-polyprenylbenzoate <=> 2-Polyprenylphenol. 2-Polyprenylphenol + CO2 <=> 4-Hydroxy-3-polyprenylbenzoate (R04985, EC 4.1.1.98). Catalysed by 4-hydroxy-3-polyprenylbenzoate decarboxylase: PST_0544; flavin prenyltransferase: PST_3677.
4) 2-Polyprenylphenol <=> 2-Polyprenyl-6-hydroxyphenol. 2-Polyprenylphenol + NADPH + H+ + Oxygen <=> 2-Polyprenyl-6-hydroxyphenol + NADP+ + H2O (R08768, EC 1.14.13.240). Catalysed by 2-polyprenylphenol 6-hydroxylase: ubiF (PST_4067).
5) 2-Polyprenyl-6-hydroxyphenol <=> 2-Polyprenyl-6-methoxyphenol. 2-Polyprenyl-6-hydroxyphenol + S-Adenosyl-L-methionine <=> 2-Polyprenyl-6-methoxyphenol + S-Adenosyl-L-homocysteine (R08769, EC 2.1.1.222). Catalysed by 2-polyprenyl-6-hydroxyphenyl methylase / 3-demethylubiquinone-9 3-methyltransferase: ubiG (PST_2323).
6) 2-Polyprenyl-6-methoxyphenol <=> 2-Methoxy-6-all-trans-polyprenyl-1,4-benzoquinol. 2-Polyprenyl-6-methoxyphenol + Oxygen <=> 2-Methoxy-6-all-trans-polyprenyl-1,4-benzoquinol + H2O (R12658, EC 1.14.13.-). Catalysed by 2-octaprenyl-6-methoxyphenol hydroxylase: ubiH (PST_4069).
7) 2-Methoxy-6-all-trans-polyprenyl-1,4-benzoquinol <=> 5-Methoxy-2-methyl-3-(all-trans-polyprenyl)benzene-1,4-diol. S-Adenosyl-L-methionine + 2-Methoxy-6-all-trans-polyprenyl-1,4-benzoquinol <=> S-Adenosyl-L-homocysteine + 5-Methoxy-2-methyl-3-(all-trans-polyprenyl)benzene-1,4-diol (R09737, EC 2.1.1.201). Catalysed by demethylmenaquinone methyltransferase / 2-methoxy-6-polyprenyl-1,4-benzoquinol methylase: ubiE (PST_0340).
8) 5-Methoxy-2-methyl-3-(all-trans-polyprenyl)benzene-1,4-diol <=> 3-Demethylubiquinol. 5-Methoxy-2-methyl-3-(all-trans-polyprenyl)benzene-1,4-diol + Reduced acceptor + Oxygen <=> 3-Demethylubiquinol + Acceptor + H2O (R12067, EC 1.14.99.60). Catalysed by 3-demethoxyubiquinol 3-hydroxylase: PST_0750.
9) 3-Demethylubiquinol <=> Ubiquinol. S-Adenosyl-L-methionine + 3-Demethylubiquinol <=> S-Adenosyl-L-homocysteine + Ubiquinol (R12657, EC 2.1.1.64). Catalysed by 2-polyprenyl-6-hydroxyphenyl methylase / 3-demethylubiquinone-9 3-methyltransferase: ubiG.

C5 isoprenoid biosynthesis, non-mevalonate pathway (module M00096, complete in this genome)
1) D-Glyceraldehyde 3-phosphate + Pyruvate <=> 1-Deoxy-D-xylulose 5-phosphate. Pyruvate + D-Glyceraldehyde 3-phosphate <=> 1-Deoxy-D-xylulose 5-phosphate + CO2 (R05636, EC 2.2.1.7). Catalysed by 1-deoxy-D-xylulose-5-phosphate synthase: dxs (PST_3706).
2) 1-Deoxy-D-xylulose 5-phosphate <=> 2-C-Methyl-D-erythritol 4-phosphate. 2-C-Methyl-D-erythritol 4-phosphate + NADP+ <=> 1-Deoxy-D-xylulose 5-phosphate + NADPH + H+ (R05688, EC 1.1.1.267). Catalysed by 1-deoxy-D-xylulose-5-phosphate reductoisomerase: dxr (PST_1543).
3) 2-C-Methyl-D-erythritol 4-phosphate <=> 4-(Cytidine 5'-diphospho)-2-C-methyl-D-erythritol. 2-C-Methyl-D-erythritol 4-phosphate + CTP <=> 4-(Cytidine 5'-diphospho)-2-C-methyl-D-erythritol + Diphosphate (R05633, EC 2.7.7.60). Catalysed by 2-C-methyl-D-erythritol 4-phosphate cytidylyltransferase: ispD (PST_1559).
4) 4-(Cytidine 5'-diphospho)-2-C-methyl-D-erythritol <=> 2-Phospho-4-(cytidine 5'-diphospho)-2-C-methyl-D-erythritol. 4-(Cytidine 5'-diphospho)-2-C-methyl-D-erythritol + ATP <=> 2-Phospho-4-(cytidine 5'-diphospho)-2-C-methyl-D-erythritol + ADP (R05634, EC 2.7.1.148). Catalysed by 4-diphosphocytidyl-2-C-methyl-D-erythritol kinase: ispE (PST_3186).
5) 2-Phospho-4-(cytidine 5'-diphospho)-2-C-methyl-D-erythritol <=> 2-C-Methyl-D-erythritol 2,4-cyclodiphosphate. 2-Phospho-4-(cytidine 5'-diphospho)-2-C-methyl-D-erythritol <=> 2-C-Methyl-D-erythritol 2,4-cyclodiphosphate + CMP (R05637, EC 4.6.1.12). Catalysed by 2-C-methyl-D-erythritol 2,4-cyclodiphosphate synthase: ispF (PST_1566).
6) 2-C-Methyl-D-erythritol 2,4-cyclodiphosphate <=> 1-Hydroxy-2-methyl-2-butenyl 4-diphosphate. 2-C-Methyl-D-erythritol 2,4-cyclodiphosphate + 2 Reduced ferredoxin <=> 1-Hydroxy-2-methyl-2-butenyl 4-diphosphate + H2O + 2 Oxidized ferredoxin (R08689, EC 1.17.7.1). Catalysed by (E)-4-hydroxy-3-methylbut-2-enyl-diphosphate synthase: ispG (PST_3031). Alternatively: 1-Hydroxy-2-methyl-2-butenyl 4-diphosphate + H2O + Oxidized flavodoxin <=> 2-C-Methyl-D-erythritol 2,4-cyclodiphosphate + Reduced flavodoxin (R10859, EC 1.17.7.3). Catalysed by (E)-4-hydroxy-3-methylbut-2-enyl-diphosphate synthase: ispG.
7) 1-Hydroxy-2-methyl-2-butenyl 4-diphosphate <=> Isopentenyl diphosphate. 1-Hydroxy-2-methyl-2-butenyl 4-diphosphate + 2 Reduced ferredoxin + 2 H+ <=> Isopentenyl diphosphate + 2 Oxidized ferredoxin + H2O (R05884, EC 1.17.7.4). Catalysed by 4-hydroxy-3-methylbut-2-en-1-yl diphosphate reductase: ispH (PST_0967).
8) Isopentenyl diphosphate <=> Dimethylallyl diphosphate (R01123, EC 5.3.3.2). Catalysed by isopentenyl-diphosphate Delta-isomerase: PST_3876.

Deoxyribonucleotide biosynthesis, ADP/GDP/CDP/UDP => dATP/dGTP/dCTP/dUTP (module M00053, complete in this genome)
1) ADP <=> dADP. dADP + Thioredoxin disulfide + H2O <=> Thioredoxin + ADP (R02017, EC 1.17.4.1). Catalysed by ribonucleoside-diphosphate reductase alpha chain: PST_0109, nrdA (PST_1637); ribonucleoside-diphosphate reductase beta chain: nrdB (PST_1636).
2) dADP <=> dATP. ATP + dADP <=> ADP + dATP (R01137, EC 2.7.4.6). Catalysed by nucleoside-diphosphate kinase: ndk (PST_3035).
3) New starting compound: GDP <=> dGDP. dGDP + Thioredoxin disulfide + H2O <=> GDP + Thioredoxin (R02019, EC 1.17.4.1). Catalysed by ribonucleoside-diphosphate reductase alpha chain: PST_0109, nrdA; ribonucleoside-diphosphate reductase beta chain: nrdB.
4) dGDP <=> dGTP. ATP + dGDP <=> ADP + dGTP (R01857, EC 2.7.4.6). Catalysed by nucleoside-diphosphate kinase: ndk.
5) New starting compound: CDP <=> dCDP. dCDP + Thioredoxin disulfide + H2O <=> Thioredoxin + CDP (R02024, EC 1.17.4.1). Catalysed by ribonucleoside-diphosphate reductase alpha chain: PST_0109, nrdA; ribonucleoside-diphosphate reductase beta chain: nrdB.
6) dCDP <=> dCTP. ATP + dCDP <=> ADP + dCTP (R02326, EC 2.7.4.6). Catalysed by nucleoside-diphosphate kinase: ndk.
7) New starting compound: UDP <=> dUDP. dUDP + Thioredoxin disulfide + H2O <=> Thioredoxin + UDP (R02018, EC 1.17.4.1). Catalysed by ribonucleoside-diphosphate reductase alpha chain: PST_0109, nrdA; ribonucleoside-diphosphate reductase beta chain: nrdB.
8) dUDP <=> dUTP. ATP + dUDP <=> ADP + dUTP (R02331, EC 2.7.4.6). Catalysed by nucleoside-diphosphate kinase: ndk.

Gluconeogenesis, oxaloacetate => fructose-6P (module M00003, complete in this genome)
1) Oxaloacetate <=> Phosphoenolpyruvate. ATP + Oxaloacetate <=> ADP + Phosphoenolpyruvate + CO2 (R00341, EC 4.1.1.49). Catalysed by phosphoenolpyruvate carboxykinase (ATP): pckA (PST_0293).
2) Phosphoenolpyruvate <=> 2-Phospho-D-glycerate. Reaction R00658 (eno), as in step 9 of module M00001.
3) 2-Phospho-D-glycerate <=> 3-Phospho-D-glycerate. Reaction R01518 (gpmA), as in step 8 of module M00001.
4) 3-Phospho-D-glycerate <=> 3-Phospho-D-glyceroyl phosphate. Reaction R01512 (pgk), as in step 7 of module M00001.
5) 3-Phospho-D-glyceroyl phosphate <=> D-Glyceraldehyde 3-phosphate. Reaction R01061 (PST_0491, gap-2), as in step 6 of module M00001.
6) D-Glyceraldehyde 3-phosphate <=> Glycerone phosphate. Reaction R01015 (tpiA), as in step 5 of module M00001.
7) Glycerone phosphate + D-Glyceraldehyde 3-phosphate <=> D-Fructose 1,6-bisphosphate. Reaction R01068 (fda), as in step 4 of module M00001.
8) D-Fructose 1,6-bisphosphate <=> D-Fructose 6-phosphate. D-Fructose 1,6-bisphosphate + H2O <=> D-Fructose 6-phosphate + Orthophosphate (R00762, EC 3.1.3.11). Catalysed by fructose-1,6-bisphosphatase I: fbp (PST_0324).

Benzoate degradation, benzoate => catechol / methylbenzoate => methylcatechol (module M00551, complete in this genome)
1) Benzoate <=> (1R,6S)-1,6-Dihydroxycyclohexa-2,4-diene-1-carboxylate. Benzoate + NADH + H+ + Oxygen <=> (1R,6S)-1,6-Dihydroxycyclohexa-2,4-diene-1-carboxylate + NAD+ (R05621, EC 1.14.12.10). Catalysed by benzoate/toluate 1,2-dioxygenase subunit alpha: benA (PST_1667); benzoate/toluate 1,2-dioxygenase subunit beta: benB (PST_1668); benzoate/toluate 1,2-dioxygenase reductase component: benC (PST_1669).
2) (1R,6S)-1,6-Dihydroxycyclohexa-2,4-diene-1-carboxylate <=> Catechol. (1R,6S)-1,6-Dihydroxycyclohexa-2,4-diene-1-carboxylate + NAD+ <=> Catechol + NADH + CO2 + H+ (R00813, EC 1.3.1.25). Catalysed by dihydroxycyclohexadiene carboxylate dehydrogenase: benD (PST_1670).
3) New starting compound: Toluate <=> cis-1,2-Dihydroxy-4-methylcyclohexa-3,5-diene-1-carboxylate. Toluate + Oxygen + NADH + H+ <=> cis-1,2-Dihydroxy-4-methylcyclohexa-3,5-diene-1-carboxylate + NAD+ (R05290, EC 1.14.12.-). Catalysed by benzoate/toluate 1,2-dioxygenase subunit alpha: benA; benzoate/toluate 1,2-dioxygenase subunit beta: benB; benzoate/toluate 1,2-dioxygenase reductase component: benC.
4) cis-1,2-Dihydroxy-4-methylcyclohexa-3,5-diene-1-carboxylate <=> 4-Methylcatechol. cis-1,2-Dihydroxy-4-methylcyclohexa-3,5-diene-1-carboxylate + NAD+ <=> 4-Methylcatechol + CO2 + NADH + H+ (R05292, EC 1.3.1.67). Catalysed by dihydroxycyclohexadiene carboxylate dehydrogenase: benD.
5) New starting compound: o-Toluate <=> 1,2-Dihydroxy-6-methylcyclohexa-3,5-dienecarboxylate. o-Toluate + Oxygen + NADH + H+ <=> 1,2-Dihydroxy-6-methylcyclohexa-3,5-dienecarboxylate + NAD+ (R05428, EC 1.14.12.-). Catalysed by benzoate/toluate 1,2-dioxygenase subunit alpha: benA; benzoate/toluate 1,2-dioxygenase subunit beta: benB; benzoate/toluate 1,2-dioxygenase reductase component: benC.
